One subsystem of AGORA2 Staphylococcus epidermidis VCU123, a genome-scale metabolic model of Staphylococcus epidermidis VCU123, version 2.01: 12 reactions and 15 genes.

1. 3,4-Dihydroxy-2-butanone-4-phosphate synthase, EC 4.1.99.12
   D-ribulose 5-phosphate(2-) => 3,4-dihydroxy-2-butanone 4-phosphate + Formate + H+  (cytosol)
   Genes: 904340.3.2113_6.peg

2. riboflavin synthase, EC 2.5.1.9
   4-(1-D-Ribitylamino)-5-aminouracil + 3,4-dihydroxy-2-butanone 4-phosphate => 6,7-Dimethyl-8-(1-D-ribityl)lumazine + 2 H2O + phosphate  (cytosol)
   Genes: 904340.3.2114_8.peg

3. riboflavin synthase, EC 2.5.1.9
   2 6,7-Dimethyl-8-(1-D-ribityl)lumazine => 4-(1-D-Ribitylamino)-5-aminouracil + Riboflavin  (cytosol)
   Genes: 904340.3.2112_10.peg

4. Riboflavin Kinase, EC 2.7.1.26
   ATP + Riboflavin => ADP + FMN + H+  (cytosol)
   Genes: 904340.3.1233_19_17.peg

5. FMN Adenylyltransferase, EC 2.7.7.2
   ATP + FMN + H+ => FAD + Diphosphate  (cytosol)
   Genes: 904340.3.1233_19_17.peg

6. diaminohydroxyphosphoribosylaminopryrimidine deaminase (25drapp), EC 3.5.4.26
   2,5-Diamino-6-(ribosylamino)-4-(3H)-pyrimidinone 5-phosphate + H2O + H+ => 5-Amino-6-(5-phosphoribosylamino)uracil + Ammonium  (cytosol)
   Genes: 904340.3.2111_2_5.peg

7. 5-amino-6-(5-phosphoribosylamino)uracil reductase, EC 1.1.1.193
   5-Amino-6-(5-phosphoribosylamino)uracil + H+ + NADPH => 5-Amino-6-(5-phosphoribitylamino)uracil + NADP+  (cytosol)
   Genes: 904340.3.2111_2_5.peg

8. pyrimidine phosphatase, EC 3.1.3.-
   5-Amino-6-(5-phosphoribitylamino)uracil + H2O => 4-(1-D-Ribitylamino)-5-aminouracil + phosphate  (cytosol)
   Genes: 904340.3.1862.peg

9. Ferroxidase, EC 1.16.3.1
   4 Fe2+ + 4 H+ + O2 => 4 Fe3+ + 2 H2O  (cytosol)
   Genes: SEVCU123_RS04280

10. GTP cyclohydrolase II, EC 3.5.4.25
   GTP + 3 H2O => 2,5-Diamino-6-hydroxy-4-(5-phosphoribosylamino)-pyrimidine + Formate + 2 H+ + Diphosphate  (cytosol)
   Genes: 904340.3.2113_6.peg

11. diaminohydroxyphosphoribosylaminopyrimidine deaminase, EC 3.5.4.26
   2,5-Diamino-6-hydroxy-4-(5-phosphoribosylamino)-pyrimidine + H2O + H+ => 5-Amino-6-(5-phosphoribosylamino)uracil + Ammonium  (cytosol)
   Genes: SEVCU123_RS01195 and SEVCU123_RS01195

12. GTP diphosphokinase, EC 2.7.6.5
   ATP + GTP => AMP + Guanosine 3-diphosphate 5-triphosphate + H+  (cytosol)
   Genes: (SEVCU123_RS08900 or SEVCU123_RS08895) or (SEVCU123_RS01735 or EQW00_RS02425 [WP_002438184.1] or WP_002484991.1 or yjbM [WP_001829266.1] or SEVCU123_RS01585)

Genes: 904340.3.2111_2_5.peg, 904340.3.2113_6.peg, SEVCU123_RS01195, SEVCU123_RS04280, 904340.3.1233_19_17.peg, SEVCU123_RS08900, SEVCU123_RS08895, SEVCU123_RS01735, EQW00_RS02425, WP_002484991.1, yjbM, SEVCU123_RS01585, 904340.3.1862.peg, 904340.3.2114_8.peg, 904340.3.2112_10.peg

Subsystem: Vitamin B2 metabolism